One subsystem of KEGG-3 (Salb-GEM), a genome-scale metabolic model of Streptomyces albus J1074: 5 reactions and 4 genes.

1. deoxyamidinoproclavaminate,2-oxoglutarate:oxygen oxidoreductase (3-hydroxylating), EC 1.14.11.21
   Oxygen + 2-Oxoglutarate + Deoxyguanidinoproclavaminic acid ⇌ CO2 + Succinate + Guanidinoproclavaminic acid  (system)
   Genes: WP_031178276.1
   Note: Included by getKEGGModelFromOrganism (using HMMs)

2. proclavaminate,2-oxoglutarate:oxygen oxidoreductase (cyclyzing), EC 1.14.11.21
   Oxygen + 2-Oxoglutarate + Proclavaminic acid ⇌ H2O + CO2 + Succinate + Dihydroclavaminic acid  (system)
   Genes: WP_031178276.1
   Note: Included by getKEGGModelFromOrganism (using HMMs)

3. dihydroclavaminate,2-oxoglutarate:oxygen oxidoreductase (desaturating), EC 1.14.11.21
   Oxygen + 2-Oxoglutarate + Dihydroclavaminic acid ⇌ H2O + CO2 + Succinate + Clavaminic acid  (system)
   Genes: WP_031178276.1
   Note: Included by getKEGGModelFromOrganism (using HMMs)

4. amidinoproclavaminate amidinohydrolase, EC 3.5.3.22
   H2O + Guanidinoproclavaminic acid ⇌ Urea + Proclavaminic acid  (system)
   Genes: WP_003948152.1
   Note: Included by getKEGGModelFromOrganism (using HMMs)

5. clavulanate:NADP+ oxidoreductase
   NADPH + H+ + Clavulanate-9-aldehyde ⇌ NADP+ + Clavulanic acid  (system)
   Genes: WP_003950303.1 or WP_003948818.1
   Note: Included by getKEGGModelFromOrganism (using HMMs)

Genes: WP_003948152.1, WP_031178276.1, WP_003950303.1, WP_003948818.1

Subsystem: Clavulanic acid biosynthesis